BiGGr 1412834_4: Murein Recycling
Organism: Escherichia coli FAP1 (genome 1412834.4)
38 reactions and 40 genes.
The model file names no subsystems; reactions are grouped by the subsystem or pathway that their identifiers have in BiGG, VMH, KEGG or MetaCyc, so a group may be only a fragment of its pathway.

1. D-alanine-D-alanine dipeptidase (ALAALAD), EC 3.4.13.22
   D-alanyl-D-alanine zwitterion + H2O -> 2 D-alanine  (cytosol)
   Genes: CKAPEBPO_02012

2. Murein D,D-endopeptidase (murein5px4p) (periplasm) (__Ecoli_panGEMs__MDDEP3pp)
   Two disacharide linked murein units, pentapeptide crosslinked tetrapeptide (A2pm->D-ala) (middle of chain) + H2O -> Two linked disacharide pentapeptide and tetrapeptide murein units (uncrosslinked, middle of chain)  (periplasm)
   Genes: CKAPEBPO_03795 or CKAPEBPO_02845 or CKAPEBPO_02658 or CKAPEBPO_02706 or CKAPEBPO_00861 or CKAPEBPO_02155 or CKAPEBPO_02379

3. Murein D,D-endopeptidase (murein4px4px4p) (periplasm) (__Ecoli_panGEMs__MDDEP4pp)
   Three disacharide linked murein units (tetrapeptide crosslinked tetrapeptide (A2pm->D-ala) & tetrapeptide corsslinked tetrapeptide (A2pm->D-ala)) (middle of chain) + H2O -> Three disacharide linked murein units (tetrapeptide crosslinked tetrapeptide (A2pm->D-ala), one uncrosslinked tetrapaptide) (middle of chain)  (periplasm)
   Genes: CKAPEBPO_03795 or CKAPEBPO_02845 or CKAPEBPO_02658 or CKAPEBPO_00861 or CKAPEBPO_02706 or CKAPEBPO_02155 or CKAPEBPO_02379

4. Murein lytic transglycosylase (murein4px4p4p) (periplasm) (__Ecoli_panGEMs__MLTGY4pp)
   Three disacharide linked murein units (tetrapeptide crosslinked tetrapeptide (A2pm->D-ala), one uncrosslinked tetrapaptide) (middle of chain) -> N-Acetyl-D-glucosamine(anhydrous)N-Acetylmuramyl-tetrapeptide + Two disacharide linked murein units, tetrapeptide corsslinked tetrapeptide (A2pm->D-ala) (middle of chain)  (periplasm)
   Genes: CKAPEBPO_00508 or CKAPEBPO_03335 or CKAPEBPO_03214 or CKAPEBPO_01695 or CKAPEBPO_03485 or CKAPEBPO_03070 or CKAPEBPO_00725 or CKAPEBPO_01622

5. GlcNAc-anhMurNAc tetrapeptide transport in via proton symport (periplasm) (__Ecoli_panGEMs__AGM4Pt2pp)
   N-Acetyl-D-glucosamine(anhydrous)N-Acetylmuramyl-tetrapeptide [periplasm] + hydron [periplasm] -> N-Acetyl-D-glucosamine(anhydrous)N-Acetylmuramyl-tetrapeptide [cytosol] + hydron [cytosol]
   Genes: CKAPEBPO_00921

6. N-Acetyl-D-glucosamine(anhydrous)N-Acetylmuramyl-tetrapeptide amidase (__Ecoli_panGEMs__AGM4PA)
   N-Acetyl-D-glucosamine(anhydrous)N-Acetylmuramyl-tetrapeptide + H2O -> L-alanine-D-glutamate-meso-2,6-diaminoheptanedioate-D-alanine + N-Acetyl-D-glucosamine(anhydrous)N-Acetylmuramic acid  (cytosol)
   Genes: CKAPEBPO_00623

7. Tetrapeptide L,D-carboxypeptidase (__Ecoli_panGEMs__4PCP)
   L-alanine-D-glutamate-meso-2,6-diaminoheptanedioate-D-alanine + H2O -> L-alanine-D-glutamate-meso-2,6-diaminoheptanedioate + D-alanine  (cytosol)
   Genes: CKAPEBPO_01694

8. L-alanyl-gamma-D-glutamyl-meso-diaminopimelate hydrolase (__Ecoli_panGEMs__LADGMDH)
   L-alanine-D-glutamate-meso-2,6-diaminoheptanedioate + H2O -> meso-2,6-diaminopimelic acid dizwitterion + L-alanyl-D-glutamate(1-)  (cytosol)
   Genes: CKAPEBPO_01834

9. L-alanyl-gamma-glutamate epimerase (ALAGLUE), EC 5.1.1.20
   L-alanyl-D-glutamate(1-) <-> L-alanyl-L-glutamate(1-)  (cytosol)
   Genes: CKAPEBPO_01833

10. L-alanyl-gamma-L-glutamate peptidase (LALGP), EC 3.4.13.18
   L-alanyl-L-glutamate(1-) + H2O -> L-alanine + L-glutamate(1-)  (cytosol)
   Genes: CKAPEBPO_00772

11. UDP-N-acetylmuramate:L-alanyl-gamma-D-glutamyl-meso-diaminopimelate ligase (__Ecoli_panGEMs__UM3PL)
   L-alanine-D-glutamate-meso-2,6-diaminoheptanedioate + ATP(4-) + UDP-N-acetyl-alpha-D-muramate(3-) -> ADP(3-) + hydron + phosphate + UDP-N-acetyl-alpha-D-muramoyl-L-alanyl-D-gamma-glutamyl-meso-2,6-diaminoheptanedioate(4-)  (cytosol)
   Genes: CKAPEBPO_00277

12. UDP-N-acetylmuramate:L-alanyl-gamma-D-glutamyl-meso-diaminopimelate-D-alanine ligase (__Ecoli_panGEMs__UM4PL)
   L-alanine-D-glutamate-meso-2,6-diaminoheptanedioate-D-alanine + ATP(4-) + UDP-N-acetyl-alpha-D-muramate(3-) -> UDP-N-acetylmuramoyl-L-alanyl-D-gamma-glutamyl-meso-2,6-diaminopimelate-D-alanine + ADP(3-) + hydron + phosphate  (cytosol)
   Genes: CKAPEBPO_00277

13. UDP-N-acetylmuramoyl-L-alanyl-D-gamma-glutamyl-meso-2,6-diaminopimelate-D-alanine L,D-carboxypeptidase (__Ecoli_panGEMs__UM4PCP)
   UDP-N-acetylmuramoyl-L-alanyl-D-gamma-glutamyl-meso-2,6-diaminopimelate-D-alanine + H2O -> D-alanine + UDP-N-acetyl-alpha-D-muramoyl-L-alanyl-D-gamma-glutamyl-meso-2,6-diaminoheptanedioate(4-)  (cytosol)
   Genes: CKAPEBPO_01694

14. N-Acetyl-D-glucosamine(anhydrous)N-Acetylmuramyl beta -1,4-N-acetylglucosaminidase (__Ecoli_panGEMs__AGMH)
   N-Acetyl-D-glucosamine(anhydrous)N-Acetylmuramic acid + H2O -> N-acetyl-D-glucosamine + 1,6-anhydro-N-acetyl-beta-muramate  (cytosol)
   Genes: CKAPEBPO_01632

15. N-acetylglucosamine kinase (ACGAMK), EC 2.7.1.59
   N-acetyl-D-glucosamine + ATP(4-) -> N-acetyl-D-glucosamine 6-phosphate(2-) + ADP(3-) + hydron  (cytosol)
   Genes: CKAPEBPO_01644

16. 1,6-anhydrous-N-Acetylmuramate kinase (ANHMK)
   1,6-anhydro-N-acetyl-beta-muramate + ATP(4-) + H2O -> N-acetyl-beta-muramate 6-phosphate + ADP(3-) + hydron  (cytosol)
   Genes: CKAPEBPO_02140

17. N-Acetyl-D-glucosamine(anhydrous)N-Acetylmuramyl-tetrapeptide L,D-carboxypeptidase (__Ecoli_panGEMs__AGM4PCP)
   N-Acetyl-D-glucosamine(anhydrous)N-Acetylmuramyl-tetrapeptide + H2O -> N-Acetyl-D-glucosamine(anhydrous)N-Acetylmuramyl-tripeptide + D-alanine  (cytosol)
   Genes: CKAPEBPO_01694

18. N-Acetyl-D-glucosamine(anhydrous)N-Acetylmuramyl-tripeptide amidase (__Ecoli_panGEMs__AGM3PA)
   N-Acetyl-D-glucosamine(anhydrous)N-Acetylmuramyl-tripeptide + H2O -> L-alanine-D-glutamate-meso-2,6-diaminoheptanedioate + N-Acetyl-D-glucosamine(anhydrous)N-Acetylmuramic acid  (cytosol)
   Genes: CKAPEBPO_00623

19. N-Acetyl-D-glucosamine(anhydrous)N-Acetylmuramyl-tripeptide beta -1,4-N-acetylglucosaminidase (__Ecoli_panGEMs__AGM3PH)
   N-Acetyl-D-glucosamine(anhydrous)N-Acetylmuramyl-tripeptide + H2O -> 1,6-anhydrous-N-Acetylmuramyl-tripeptide + N-acetyl-D-glucosamine  (cytosol)
   Genes: CKAPEBPO_01632

20. Anhydrous-N-Acetylmuramyl-tripeptide amidase (__Ecoli_panGEMs__AM3PA)
   1,6-anhydrous-N-Acetylmuramyl-tripeptide + H2O -> L-alanine-D-glutamate-meso-2,6-diaminoheptanedioate + 1,6-anhydro-N-acetyl-beta-muramate  (cytosol)
   Genes: CKAPEBPO_00623

21. N-Acetyl-D-glucosamine(anhydrous)N-Acetylmuramyl-tetrapeptide beta -1,4-N-acetylglucosaminidase (__Ecoli_panGEMs__AGM4PH)
   N-Acetyl-D-glucosamine(anhydrous)N-Acetylmuramyl-tetrapeptide + H2O -> 1,6-anhydrous-N-Acetylmuramyl-tetrapeptide + N-acetyl-D-glucosamine  (cytosol)
   Genes: CKAPEBPO_01632

22. Anhydrous-N-Acetylmuramyl-tetrapeptide L,D-carboxypeptidase (__Ecoli_panGEMs__AM4PCP)
   1,6-anhydrous-N-Acetylmuramyl-tetrapeptide + H2O -> 1,6-anhydrous-N-Acetylmuramyl-tripeptide + D-alanine  (cytosol)
   Genes: CKAPEBPO_01694

23. Anhydrous-N-Acetylmuramyl-tetrapeptide amidase (__Ecoli_panGEMs__AM4PA)
   1,6-anhydrous-N-Acetylmuramyl-tetrapeptide + H2O -> L-alanine-D-glutamate-meso-2,6-diaminoheptanedioate-D-alanine + 1,6-anhydro-N-acetyl-beta-muramate  (cytosol)
   Genes: CKAPEBPO_00623

24. N-Acetyl-D-glucosamine(anhydrous)N-Acetylmuramyl-tetrapeptide amidase (periplasm) (__Ecoli_panGEMs__AGM4PApp)
   N-Acetyl-D-glucosamine(anhydrous)N-Acetylmuramyl-tetrapeptide + H2O -> L-alanine-D-glutamate-meso-2,6-diaminoheptanedioate-D-alanine + N-Acetyl-D-glucosamine(anhydrous)N-Acetylmuramic acid  (periplasm)
   Genes: CKAPEBPO_03345 or CKAPEBPO_00212 or CKAPEBPO_02936 or CKAPEBPO_01393

25. Tetrapeptide (LalaDgluMdapDala) transport via ABC system (periplasm) (__Ecoli_panGEMs__4PEPTabcpp)
   L-alanine-D-glutamate-meso-2,6-diaminoheptanedioate-D-alanine [periplasm] + ATP(4-) [cytosol] + H2O [cytosol] -> L-alanine-D-glutamate-meso-2,6-diaminoheptanedioate-D-alanine [cytosol] + ADP(3-) [cytosol] + hydron [cytosol] + phosphate [cytosol]
   Genes: (CKAPEBPO_01751 and CKAPEBPO_01755 and CKAPEBPO_01752 and CKAPEBPO_01753 and CKAPEBPO_01754) or (CKAPEBPO_02708 and CKAPEBPO_02711 and CKAPEBPO_02709 and CKAPEBPO_02710)

26. Tetrapeptide L,D-carboxypeptidase (periplasm) (__Ecoli_panGEMs__4PCPpp)
   L-alanine-D-glutamate-meso-2,6-diaminoheptanedioate-D-alanine + H2O -> L-alanine-D-glutamate-meso-2,6-diaminoheptanedioate + D-alanine  (periplasm)
   Genes: CKAPEBPO_02706

27. Tripeptide (LalaDgluMdap) transport via ABC system (periplasm) (__Ecoli_panGEMs__3PEPTabcpp)
   L-alanine-D-glutamate-meso-2,6-diaminoheptanedioate [periplasm] + ATP(4-) [cytosol] + H2O [cytosol] -> L-alanine-D-glutamate-meso-2,6-diaminoheptanedioate [cytosol] + ADP(3-) [cytosol] + hydron [cytosol] + phosphate [cytosol]
   Genes: (CKAPEBPO_01753 and CKAPEBPO_01755 and CKAPEBPO_01752 and CKAPEBPO_01839 and CKAPEBPO_01754) or (CKAPEBPO_02708 and CKAPEBPO_02711 and CKAPEBPO_02709 and CKAPEBPO_02710) or (CKAPEBPO_01753 and CKAPEBPO_01755 and CKAPEBPO_01754 and CKAPEBPO_01752 and CKAPEBPO_01751)

28. GlcNAc-anhMurNAc transport in via proton symport (periplasm) (__Ecoli_panGEMs__AGMt2pp)
   N-Acetyl-D-glucosamine(anhydrous)N-Acetylmuramic acid [periplasm] + hydron [periplasm] -> N-Acetyl-D-glucosamine(anhydrous)N-Acetylmuramic acid [cytosol] + hydron [cytosol]
   Genes: CKAPEBPO_00921

29. N-Acetyl-D-glucosamine(anhydrous)N-Acetylmuramyl-tetrapeptide L,D-carboxypeptidase (periplasmic) (__Ecoli_panGEMs__AGM4PCPpp)
   N-Acetyl-D-glucosamine(anhydrous)N-Acetylmuramyl-tetrapeptide + H2O -> N-Acetyl-D-glucosamine(anhydrous)N-Acetylmuramyl-tripeptide + D-alanine  (periplasm)
   Genes: CKAPEBPO_02706

30. GlcNAc-anhMurNAc tripeptide transport in via proton symport (periplasm) (__Ecoli_panGEMs__AGM3Pt2pp)
   N-Acetyl-D-glucosamine(anhydrous)N-Acetylmuramyl-tripeptide [periplasm] + hydron [periplasm] -> N-Acetyl-D-glucosamine(anhydrous)N-Acetylmuramyl-tripeptide [cytosol] + hydron [cytosol]
   Genes: CKAPEBPO_00921

31. N-Acetyl-D-glucosamine(anhydrous)N-Acetylmuramyl-tripeptide amidase (periplasm) (__Ecoli_panGEMs__AGM3PApp)
   N-Acetyl-D-glucosamine(anhydrous)N-Acetylmuramyl-tripeptide + H2O -> L-alanine-D-glutamate-meso-2,6-diaminoheptanedioate + N-Acetyl-D-glucosamine(anhydrous)N-Acetylmuramic acid  (periplasm)
   Genes: CKAPEBPO_00212 or CKAPEBPO_02936 or CKAPEBPO_03345 or CKAPEBPO_01393

32. Murein D,D-endopeptidase (murein4px4p) (periplasm) (__Ecoli_panGEMs__MDDEP1pp)
   Two disacharide linked murein units, tetrapeptide corsslinked tetrapeptide (A2pm->D-ala) (middle of chain) + H2O -> Two linked disacharide tetrapeptide murein units (uncrosslinked, middle of chain)  (periplasm)
   Genes: CKAPEBPO_03795 or CKAPEBPO_02845 or CKAPEBPO_02658 or CKAPEBPO_02155 or CKAPEBPO_02379 or CKAPEBPO_02706 or CKAPEBPO_00861

33. Murein lytic transglycosylase (murein4p4p) (periplasm) (__Ecoli_panGEMs__MLTGY1pp)
   Two linked disacharide tetrapeptide murein units (uncrosslinked, middle of chain) -> 2 N-Acetyl-D-glucosamine(anhydrous)N-Acetylmuramyl-tetrapeptide  (periplasm)
   Genes: CKAPEBPO_03485 or CKAPEBPO_00508 or CKAPEBPO_03335 or CKAPEBPO_03214 or CKAPEBPO_01695 or CKAPEBPO_03070 or CKAPEBPO_00725 or CKAPEBPO_01622

34. Murein D,D-endopeptidase (murein3px4p) (periplasm) (__Ecoli_panGEMs__MDDEP2pp)
   Two disacharide linked murein units, tripeptide crosslinked tetrapeptide (A2pm->D-ala) (middle of chain) + H2O -> Two linked disacharide tetrapeptide and tripeptide murein units (uncrosslinked, middle of chain)  (periplasm)
   Genes: CKAPEBPO_03795 or CKAPEBPO_02845 or CKAPEBPO_02658 or CKAPEBPO_02155 or CKAPEBPO_02379 or CKAPEBPO_02706 or CKAPEBPO_00861

35. Murein lytic transglycosylase (murein4p3p) (periplasm) (__Ecoli_panGEMs__MLTGY2pp)
   Two linked disacharide tetrapeptide and tripeptide murein units (uncrosslinked, middle of chain) -> N-Acetyl-D-glucosamine(anhydrous)N-Acetylmuramyl-tripeptide + N-Acetyl-D-glucosamine(anhydrous)N-Acetylmuramyl-tetrapeptide  (periplasm)
   Genes: CKAPEBPO_03485 or CKAPEBPO_00508 or CKAPEBPO_03335 or CKAPEBPO_03214 or CKAPEBPO_01695 or CKAPEBPO_03070 or CKAPEBPO_00725 or CKAPEBPO_01622

36. Murein L,D-endopeptidase (murein3px3p) (periplasm) (__Ecoli_panGEMs__MLDEP1pp)
   Two disacharide linked murein units, tripeptide crosslinked tripeptide (A2pm->A2pm) (middle of chain) + H2O -> Two linked disacharide tripeptide murein units (uncrosslinked, middle of chain)  (periplasm)
   Genes: CKAPEBPO_02845

37. Murein lytic transglycosylase (murein3p3p) (periplasm) (__Ecoli_panGEMs__MLTGY3pp)
   Two linked disacharide tripeptide murein units (uncrosslinked, middle of chain) -> 2 N-Acetyl-D-glucosamine(anhydrous)N-Acetylmuramyl-tripeptide  (periplasm)
   Genes: CKAPEBPO_00508 or CKAPEBPO_03335 or CKAPEBPO_03214 or CKAPEBPO_01695 or CKAPEBPO_03485 or CKAPEBPO_03070 or CKAPEBPO_00725 or CKAPEBPO_01622

38. Murein L,D-endopeptidase (murein5px3p) (periplasm) (__Ecoli_panGEMs__MLDEP2pp)
   Two disacharide linked murein units, pentapeptide corsslinked tripeptide (A2pm->A2pm) (middle of chain) + H2O -> Two linked disacharide pentapeptide and tripeptide murein units (uncrosslinked, middle of chain)  (periplasm)
   Genes: CKAPEBPO_02845

Genes: CKAPEBPO_01644, CKAPEBPO_01834, CKAPEBPO_01833, CKAPEBPO_00623, CKAPEBPO_01694, CKAPEBPO_01753, CKAPEBPO_01755, CKAPEBPO_01752, CKAPEBPO_01839, CKAPEBPO_01754, CKAPEBPO_02708, CKAPEBPO_02711, CKAPEBPO_02709, CKAPEBPO_02710, CKAPEBPO_01751, CKAPEBPO_00921, CKAPEBPO_00772, CKAPEBPO_03345, CKAPEBPO_00212, CKAPEBPO_02936, CKAPEBPO_01393, CKAPEBPO_02706, CKAPEBPO_02140, CKAPEBPO_01632, CKAPEBPO_02012, CKAPEBPO_00508, CKAPEBPO_03335, CKAPEBPO_03214, CKAPEBPO_01695, CKAPEBPO_03485, CKAPEBPO_03070, CKAPEBPO_00725, CKAPEBPO_01622, CKAPEBPO_03795, CKAPEBPO_02845, CKAPEBPO_02658, CKAPEBPO_00861, CKAPEBPO_02155, CKAPEBPO_02379, CKAPEBPO_00277